De Novo Triacylglycerol Biosynthesis TG(18:1(11Z)/20:3(8Z,11Z,14Z)/24:0) (SMP0090315, PW091335)

Organism: Rattus norvegicus
Category: Metabolic

Description:
A triglyceride (TG, triacylglycerol, TAG, or triacylglyceride) is an ester derived from glycerol and three fatty acids. Triglycerides are the main constituents of body fat in humans and other animals, as well as vegetable fat. They are also present in the blood to enable the bidirectional transference of adipose fat and blood glucose from the liver, and are a major component of human skin oils (Wikipedia). De novo biosynthesis of triglycerides is also known as the phosphatidic acid pathway, and it is mainly associated with the liver and adipose tissue. All membrane-localized enzymes are coloured dark green in the image. First, dihydroxyacetone phosphate (or glycerone phosphate) from glycolysis is used by the cytosolic enzyme glycerol-3-phosphate dehydrogenase [NAD(+)] to synthesize sn-glycerol 3-phosphate. Second, the mitochondrial outer membrane enzyme glycerol-3-phosphate acyltransferase esterifies an acyl-group to the sn-1 position of sn-glycerol 3-phosphate to form 1-acyl-sn-glycerol 3-phosphate (lysophosphatidic acid or LPA). The next three steps are localized to the endoplasmic reticulum membrane. The enzyme 1-acyl-sn-glycerol-3-phosphate acyltransferase converts LPA into phosphatidic acid (1,2-diacyl-sn-glycerol 3-phosphate) by esterifying an acyl-group to the sn-2 position of the glycerol backbone. Next, magnesium-dependent phosphatidate phosphatase catalyzes the conversion of phosphatidic acid into diacylglycerol. Last, the enzyme diacylglycerol O-acyltransferase synthesizes triacylglycerol from diacylglycerol and a fatty acyl-CoA.

Reactions:
1. NADH + Dihydroxyacetone phosphate + Hydrogen Ion => NAD + Glycerol 3-phosphate; catalyst: Glycerol-3-phosphate dehydrogenase [NAD(+)], cytoplasmic (Gpd1l)
2. Glycerol 3-phosphate + cis-Vaccenoyl-CoA => Coenzyme A + LPA(18:1(11Z)/0:0); catalyst: Glycerol-3-phosphate acyltransferase 2, mitochondrial (Gpat2)
3. Transport: LPA(18:1(11Z)/0:0) [Mitochondrial Outer Membrane] => LPA(18:1(11Z)/0:0) [Endoplasmic Reticulum Membrane]
4. Dihomo-gamma-Linolenoyl-CoA + LPA(18:1(11Z)/0:0) => Coenzyme A + PA(18:1(11Z)/20:3(8Z,11Z,14Z)); catalyst: 1-acylglycerol-3-phosphate O-acyltransferase 1
5. Water + PA(18:1(11Z)/20:3(8Z,11Z,14Z)) => DG(18:1(11Z)/20:3(8Z,11Z,14Z)/0:0) + Phosphate; catalyst: Lipin 2
6. Tetracosanoyl-CoA + DG(18:1(11Z)/20:3(8Z,11Z,14Z)/0:0) => Coenzyme A + TG(18:1(11Z)/20:3(8Z,11Z,14Z)/24:0); catalyst: Diacylglycerol O-acyltransferase (Dgat1)

Linked pathways:
Glycolysis via Dihydroxyacetone phosphate

Proteins:
Glycerol-3-phosphate dehydrogenase [NAD(+)] (Gpd1l, D3ZAP9); Glycerol-3-phosphate acyltransferase 2, mitochondrial (Gpat2, D3ZI76); 1-acylglycerol-3-phosphate O-acyltransferase 1; Lipin 2; Diacylglycerol O-acyltransferase 1 (Dgat1, Q9ERM3)

Metabolites:
Coenzyme A; DG(18:1(11Z)/20:3(8Z,11Z,14Z)/0:0); Dihomo-gamma-Linolenoyl-CoA; Dihydroxyacetone phosphate; Glycerol 3-phosphate; Hydrogen Ion; LPA(18:1(11Z)/0:0); NAD; NADH; PA(18:1(11Z)/20:3(8Z,11Z,14Z)); Phosphate; TG(18:1(11Z)/20:3(8Z,11Z,14Z)/24:0); Tetracosanoyl-CoA; Water; cis-Vaccenoyl-CoA